Exchange and demand reactions in Latilactobacillus sakei
Subsystem of Lactobacillus sakei strain wikim 22 (Tjmoutinho/Lactobacillus), a genome-scale metabolic model of Latilactobacillus sakei. It holds 94 reactions.

Boundary reactions, extracellular, both ways: L-methionine R-oxide; Pb; L-alanylglycine; ala-L-Thr-L; ala-L-glu-L; Salicin; Cd2+; GLUM; D-Fructose; H2O; L-Glutamate; Na+; Cu2+; H+; L-Arabinose; D-Mannitol; Cys-Gly; GLCN; L-Arginine; Ornithine; Maltose; Glycerol; Gly-Met; Phosphate; L-Methionine; Choline sulfate; Zn2+; Choline; ala-L-asp-L; Sucrose; Dulcose; Gly-Phe; L-Serine; Xylose; D-Methionine; N-Acetyl-D-glucosamine; Butyro-betaine; Gly-Cys; Ursin; XAN; Gly-Gln; Allantoin; Sorbitol; Galactose; Cytosine; Mg; D-Mannose; Thiamin; L-Lysine; BET; Gly-Tyr; fe3; Mn2+; Co2+; ARSENOBETAINE; L-Methionine S-oxide; Hg2+; Ala-Leu; gly-asp-L; D-Glucose; TRHL; D-Ribose; HYXN; crotonobetaine; gly-pro-L; Gly-Leu; BIOT; O2; gly-glu-L; Ala-Gln; Uracil; met-L-ala-L; gly-asn-L; K+; Ala-His; CELB; CO2; meso-2,6-Diaminopimelate; Spermidine; CoA; Menaquinone 7; Ca2+; L-Valine; Riboflavin; Heme; Folate; Cl-; Sulfate; ocdca; Putrescine; NADP; L-Tryptophan; L-Isoleucine.
Boundary reactions, cytosol, both ways: Biomass.